Cardiolipin Biosynthesis CL(i-12:0/i-12:0/i-14:0/i-14:0) (SMP0051214, PW052122)

Organism: Homo sapiens
Category: Disease

Summary
Cardiolipin (CL) is an important component of the inner mitochondrial membrane where it constitutes about 20% of the total lipid composition. It is essential for the optimal function of numerous enzymes that are involved in mitochondrial energy metabolism. (Wikipedia) Cardiolipin biosynthesis occurs mainly in the mitochondria, but there also exists an alternative synthesis route for CDP-diacylglycerol that takes place in the endoplasmic reticulum. This second route may supplement this pathway. All membrane-localized enzymes are coloured dark green in the image. First, dihydroxyacetone phosphate (or glycerone phosphate) from glycolysis is used by the cytosolic enzyme glycerol-3-phosphate dehydrogenase [NAD(+)] to synthesize sn-glycerol 3-phosphate. Second, the mitochondrial outer membrane enzyme glycerol-3-phosphate acyltransferase esterifies an acyl-group to the sn-1 position of sn-glycerol 3-phosphate to form 1-acyl-sn-glycerol 3-phosphate (lysophosphatidic acid or LPA). Third, the enzyme 1-acyl-sn-glycerol-3-phosphate acyltransferase converts LPA into phosphatidic acid (PA or 1,2-diacyl-sn-glycerol 3-phosphate) by esterifying an acyl-group to the sn-2 position of the glycerol backbone. PA is then transferred to the inner mitochondrial membrane to continue cardiolipin synthesis. Fourth, magnesium-dependent phosphatidate cytidylyltransferase catalyzes the conversion of PA into CDP-diacylglycerol. Fifth, CDP-diacylglycerol--glycerol-3-phosphate 3-phosphatidyltransferase synthesizes phosphatidylglycerophosphate (PGP). Sixth, phosphatidylglycerophosphatase and protein-tyrosine phosphatase dephosphorylates PGP to form phosphatidylglycerol (PG). Last, cardiolipin synthase catalyzes the synthesis of cardiolipin by transferring a phosphatidyl group from a second CDP-diacylglycerol to PG. It requires a divalent metal cation cofactor. Newly synthesized cardiolipins undergo remodeling, a process carried out by the enzyme tafazzin. A mutated tafazzin gene disrupts this post-synthetic remodeling and causes Barth syndrome (BTHS), an X-linked human disease (PMID: 16973164). BTHS patients seem to lack acyl specificity and consequently, many potential cardiolipin species can exist (PMID: 16226238).

Proteins
Phosphatidate cytidylyltransferase 2 (CDS2, O95674); Cardiolipin synthase (CRLS1, Q9UJA2); CDP-diacylglycerol--glycerol-3-phosphate 3-phosphatidyltransferase, mitochondrial (PGS1, Q32NB8); Glycerol-3-phosphate acyltransferase 1, mitochondrial (GPAM, Q9HCL2); Glycerol-3-phosphate dehydrogenase [NAD(+)], cytoplasmic (GPD1, P21695); Phosphatidylglycerophosphatase and protein-tyrosine phosphatase 1 (PTPMT1, Q8WUK0); 1-acyl-sn-glycerol-3-phosphate acyltransferase epsilon (AGPAT5, Q9NUQ2)

Metabolites
CDP-DG(i-12:0/i-12:0); CDP-DG(i-14:0/i-14:0); CL(i-12:0/i-12:0/i-14:0/i-14:0); Coenzyme A; Cytidine monophosphate; Cytidine triphosphate; Dihydroxyacetone phosphate; Glycerol 3-phosphate; Hydrogen Ion; Isododecanoyl-CoA; LPA(i-12:0/0:0); NAD; NADH; PA(i-12:0/i-12:0); PG(i-12:0/i-12:0); PGP(i-12:0/i-12:0); Phosphate; Pyrophosphate; Water

Steps
1. NADH + Dihydroxyacetone phosphate + Hydrogen Ion => NAD + Glycerol 3-phosphate; catalyst: Glycerol-3-phosphate dehydrogenase [NAD(+)], cytoplasmic (GPD1)
2. Isododecanoyl-CoA + Glycerol 3-phosphate => Coenzyme A + LPA(i-12:0/0:0); catalyst: Glycerol-3-phosphate acyltransferase 1, mitochondrial (GPAM)
3. LPA(i-12:0/0:0) + Isododecanoyl-CoA => Coenzyme A + PA(i-12:0/i-12:0); catalyst: 1-acyl-sn-glycerol-3-phosphate acyltransferase epsilon (AGPAT5)
4. PA(i-12:0/i-12:0) + Cytidine triphosphate => Pyrophosphate + CDP-DG(i-12:0/i-12:0); catalyst: Phosphatidate cytidylyltransferase 2 (CDS2); EC 2.7.7.41
5. CDP-DG(i-12:0/i-12:0) + Glycerol 3-phosphate => Cytidine monophosphate + PGP(i-12:0/i-12:0); catalyst: CDP-diacylglycerol--glycerol-3-phosphate 3-phosphatidyltransferase, mitochondrial (PGS1); EC 2.7.8.5
6. Water + PGP(i-12:0/i-12:0) => PG(i-12:0/i-12:0) + Phosphate; catalyst: Phosphatidylglycerophosphatase and protein-tyrosine phosphatase 1 (PTPMT1)
7. PG(i-12:0/i-12:0) + CDP-DG(i-14:0/i-14:0) => Cytidine monophosphate + CL(i-12:0/i-12:0/i-14:0/i-14:0); catalyst: Cardiolipin synthase (CRLS1)

Linked pathways
Glycolysis via Dihydroxyacetone phosphate

References
PMID 16678169, PMID 21173190, PMID 22409430, PMID 18238778, PMID 16460752, PMID 24549054, PMID 7772607, PMID 14702039, PMID 17974005